EMBL GEMs Bacteroides luti DSM 26991: Alternate Carbon Metabolism
Organism: Bacteroides luti DSM 26991
80 reactions and 75 genes.
The model file names no subsystems; reactions are grouped by the subsystem or pathway that their identifiers have in BiGG, VMH, KEGG or MetaCyc, so a group may be only a fragment of its pathway.

reaction | equation | compartment | EC | gene rule | PMID
12PPDt: S-Propane-1,2-diol facilitated transport | (S)-Propane-1,2-diol [extracellular space] <-> (S)-Propane-1,2-diol [cytosol] | several | - | - | -
LCARS: Lacaldehyde reductase (S-propane-1,2-diol forming) | H+ + L-Lactaldehyde + Nicotinamide adenine dinucleotide - reduced <-> (S)-Propane-1,2-diol + Nicotinamide adenine dinucleotide | cytosol | 1.1.1.77 | WP_073398825.1 | -
5DGLCNR: 5-dehydro-D-gluconate reductase | 5-Dehydro-D-gluconate + H+ + Nicotinamide adenine dinucleotide phosphate - reduced <-> D-Gluconate + Nicotinamide adenine dinucleotide phosphate | cytosol | 1.1.1.69 | WP_073400307.1 | -
A5PISO: Arabinose-5-phosphate isomerase | D-Ribulose 5-phosphate <-> D-Arabinose 5-phosphate | cytosol | 5.3.1.13 | WP_073400457.1 | -
ACM6PH: N-acetylmuramate 6-phosphate hydrolase | N-acetylmuramate 6-phosphate + H2O -> N-Acetyl-D-glucosamine 6-phosphate + D-Lactate | cytosol | 4.2.1.126 | WP_073400644.1 | -
ACNML: N-Acetylneuraminate lyase | N-Acetylneuraminate -> N-Acetyl-D-mannosamine + Pyruvate | cytosol | 4.1.3.3 | WP_073403240.1 | -
ALCD1: Alcohol dehydrogenase (methanol) | Methanol + Nicotinamide adenine dinucleotide <-> Formaldehyde + H+ + Nicotinamide adenine dinucleotide - reduced | cytosol | 1.1.1.244 | WP_073404153.1 | -
ALLTAMH: Allantoate amidohydrolase | Allantoate + 2 H+ + 2 H2O -> CO2 + 2 Ammonium + (-)-Ureidoglycolate | cytosol | 3.5.3.9 | - | -
ALTRH: Altronate hydrolase | D-Altronate -> 2-Dehydro-3-deoxy-D-gluconate + H2O | cytosol | 4.2.1.7 | WP_073398681.1 | -
DDGLK: 2-dehydro-3-deoxygluconokinase | 2-Dehydro-3-deoxy-D-gluconate + ATP -> 2-Dehydro-3-deoxy-D-gluconate 6-phosphate + ADP + H+ | cytosol | 2.7.1.45 | WP_073398680.1 or WP_073400156.1 | -
ARABDI: L-fucose isomerase | D Arabinose <-> D-Ribulose | cytosol | 5.3.1.3 | WP_073400533.1 or WP_073400563.1 | -
ARAI: L-arabinose isomerase | L-Arabinose <-> L-Ribulose | cytosol | 5.3.1.4 | WP_073402047.1 | -
RBK_L1: L-ribulokinase (L-ribulose) | ATP + L-Ribulose -> ADP + H+ + L-Ribulose 5-phosphate | cytosol | 2.7.1.16 | WP_073402044.1 | -
RBP4E: L-ribulose-phosphate 4-epimerase | L-Ribulose 5-phosphate <-> D-Xylulose 5-phosphate | cytosol | 5.1.3.4 | WP_073402050.1 | -
CDGUNPD: 3,5-cyclic-nucleotide phosphodiesterase | H2O + Cyclic diguanosine monophosphate -> H+ + 5-Phosphoguanylyl(3->5)guanosine | cytosol | - | WP_073401552.1 or WP_073404029.1 | -
DTARTD: D(-)-tartrate dehydratase | D-tartrate -> H2O + Oxaloacetate | cytosol | 4.2.1.81 | WP_073404230.1 | -
FCI: L-fucose isomerase | L-Fucose <-> L-fuculose | cytosol | 5.3.1.3 | WP_073400563.1 | -
FCLK: L-fuculokinase | ATP + L-fuculose -> ADP + L-Fuculose 1-phosphate + H+ | cytosol | 2.7.1.51 | - | -
FCLPA: L-fuculose 1-phosphate aldolase | L-Fuculose 1-phosphate <-> Dihydroxyacetone phosphate + L-Lactaldehyde | cytosol | 4.1.2.17 | - | -
ALKP: Alkaline phosphatase | Dihydroxyacetone phosphate + H2O -> Dihydroxyacetone + Phosphate | cytosol | 3.1.3.2 | WP_073403926.1 | -
G3PD2: Glycerol-3-phosphate dehydrogenase (NADP) | Glycerol 3-phosphate + Nicotinamide adenine dinucleotide phosphate <-> Dihydroxyacetone phosphate + H+ + Nicotinamide adenine dinucleotide phosphate - reduced | cytosol | 1.1.1.94 | WP_073399536.1 | -
RMPA: Rhamnulose-1-phosphate aldolase | L-Rhamnulose 1-phosphate <-> Dihydroxyacetone phosphate + L-Lactaldehyde | cytosol | 4.1.2.19 | WP_073402297.1 | -
TGBPA: Tagatose-bisphosphate aldolase | D-Tagatose 1,6-biphosphate <-> Dihydroxyacetone phosphate + Glyceraldehyde 3-phosphate | cytosol | 4.1.2.40 | - | -
LCADi: Lactaldehyde dehydrogenase | H2O + L-Lactaldehyde + Nicotinamide adenine dinucleotide -> 2 H+ + L-Lactate + Nicotinamide adenine dinucleotide - reduced | cytosol | 1.2.1.22 | WP_073398872.1 | -
G3PT: Glycerol-3-phosphatase | Glycerol 3-phosphate + H2O -> Glycerol + Phosphate | cytosol | 3.1.3.21 | WP_073402857.1 | -
G6PDA: Glucosamine-6-phosphate deaminase | D-Glucosamine 6-phosphate + H2O -> D-Fructose 6-phosphate + Ammonium | cytosol | 3.5.99.6 | WP_073401879.1 or WP_073403035.1 | -
MAN6PI: Mannose-6-phosphate isomerase | D-Mannose 6-phosphate <-> D-Fructose 6-phosphate | cytosol | 5.3.1.8 | WP_073403924.1 | -
GALS3: A-galactosidase (melibiose) | H2O + Melibiose -> D-Galactose + D-Glucose | cytosol | 3.2.1.22 | WP_073402068.1 | -
GALKr: Galactokinase | ATP + D-Galactose <-> ADP + Alpha-D-Galactose 1-phosphate + H+ | cytosol | 2.7.1.6 | WP_073402059.1 | -
XYLI2: Xylose isomerase | D-Glucose <-> D-Fructose | cytosol | 5.3.1.5 | WP_073402767.1 | -
HEX7: Hexokinase (D-fructose:ATP) | ATP + D-Fructose -> ADP + D-Fructose 6-phosphate + H+ | cytosol | 2.7.1.4 | WP_073399857.1 or WP_073400455.1 | -
GLTPD: Galactitol-1-phosphate dehydrogenase | Galactitol 1-phosphate + Nicotinamide adenine dinucleotide <-> H+ + Nicotinamide adenine dinucleotide - reduced + D-Tagatose 6-phosphate | cytosol | 1.1.1.251, 1.1.1. | WP_073398744.1 | -
PFK_2: Phosphofructokinase | ATP + D-Tagatose 6-phosphate -> ADP + H+ + D-Tagatose 1,6-biphosphate | cytosol | 2.7.1.56 | WP_073400606.1 or WP_073401656.1 | -
GUI1: Glucuronate isomerase (D-glucuronate) | D-Glucuronate <-> D-Fructuronate | cytosol | 5.3.1.12 | WP_073398615.1 | -
MANAO: Mannonate oxidoreductase | D-Mannonate + Nicotinamide adenine dinucleotide <-> D-Fructuronate + H+ + Nicotinamide adenine dinucleotide - reduced | cytosol | 1.1.1.57 | - | -
GUI2: Glucuronate isomerase (D-galacturonate) | D-Galacturonate <-> D-Tagaturonate | cytosol | 5.3.1.12 | WP_073398615.1 | -
TAGURr: Tagaturonate reductase | D-Altronate + Nicotinamide adenine dinucleotide <-> H+ + Nicotinamide adenine dinucleotide - reduced + D-Tagaturonate | cytosol | 1.1.1.58 | WP_073398614.1 | -
HEX4: Hexokinase (D-mannose:ATP) | ATP + D-Mannose -> ADP + H+ + D-Mannose 6-phosphate | cytosol | 2.7.1.7 | - | -
PMANM: Phosphomannomutase | D-Mannose 1-phosphate <-> D-Mannose 6-phosphate | cytosol | 5.4.2.8 | WP_073399723.1 or WP_073404329.1 | -
HPYRRx: Hydroxypyruvate reductase (NADH) | H+ + Hydroxypyruvate + Nicotinamide adenine dinucleotide - reduced -> (R)-Glycerate + Nicotinamide adenine dinucleotide | cytosol | 1.1.1.81 | WP_073398753.1 or WP_073399043.1 or WP_073401492.1 | -
IDOND: L-idonate 5-dehydrogenase | 5-Dehydro-D-gluconate + H+ + Nicotinamide adenine dinucleotide - reduced <-> L-Idonate + Nicotinamide adenine dinucleotide | cytosol | 1.1.1.366 | - | -
INOSR: Ketoinositol reductase | Myo-Inositol + Nicotinamide adenine dinucleotide phosphate <-> H+ + Nicotinamide adenine dinucleotide phosphate - reduced + 2-Inosose | cytosol | - | WP_073398616.1 | -
LACZ: B-galactosidase | H2O + Lactose -> D-Galactose + D-Glucose | cytosol | 3.2.1.23 | WP_073398951.1 or WP_073399447.1 or WP_073400926.1 or WP_073401068.1 or WP_073402948.1 or WP_073404254.1 | -
LACZpp: B-galactosidase | H2O + Lactose -> D-Galactose + D-Glucose | periplasm | 3.2.1.23 | WP_073400926.1 | -
LYXI: Lyxose isomerase | L-Lyxose -> L-Xylulose | cytosol | 5.3.1.- | WP_073402292.1 | -
XYLK2: L-xylulokinase | ATP + L-Xylulose -> ADP + H+ + L-Xylulose 5-phosphate | cytosol | 2.7.1.53 | WP_073402044.1 | -
X5PL3E: L-xylulose 5-phosphate 3-epimerase | L-Xylulose 5-phosphate -> L-Ribulose 5-phosphate | cytosol | 5.1.3.22 | WP_073402050.1 | -
MLTG5: Maltodextrin glucosidase (maltoheptaose) | H2O + Maltoheptaose -> D-Glucose + Maltohexaose | cytosol | 3.2.1.20 | WP_073398943.1 or WP_073402068.1 or WP_073404297.1 | -
MLTG4: Maltodextrin glucosidase (maltohexaose) | H2O + Maltohexaose -> D-Glucose + Maltopentaose | cytosol | 3.2.1.20 | WP_073398943.1 or WP_073402068.1 or WP_073404297.1 | -
MLTG3: Maltodextrin glucosidase (maltopentaose) | H2O + Maltopentaose -> D-Glucose + Maltotetraose | cytosol | 3.2.1.74 | WP_073398943.1 or WP_073402068.1 or WP_073404297.1 | -
MLTG2: Maltodextrin glucosidase (maltotetraose) | H2O + Maltotetraose -> D-Glucose + Maltotriose | cytosol | - | WP_073398943.1 or WP_073401930.1 or WP_073402068.1 or WP_073404297.1 | -
MLTG1: Maltodextrin glucosidase (maltotriose) | H2O + Maltotriose -> D-Glucose + Maltose | cytosol | 3.2.1.20 | WP_073398943.1 or WP_073401930.1 or WP_073402068.1 or WP_073404297.1 | -
MTI: Maltose trehalose isomerase | Trehalose <-> Maltose | cytosol | 5.4.99.16 | WP_073404297.1 | -
MNNH: D-mannonate hydrolyase | D-Mannonate -> 2-Dehydro-3-deoxy-D-gluconate + H2O | cytosol | 4.2.1.8 | WP_073402873.1 | -
OBTFL: 2-Oxobutanoate formate lyase | 2-Oxobutanoate + Coenzyme A -> Formate + Propanoyl-CoA | cytosol | 2.3.1.54 | WP_073402627.1 or (WP_073402625.1 and WP_073402627.1) | -
POR3b: Pyruvate synthase | 2-Oxobutanoate + Coenzyme A + Ferredoxin (oxidized form 4:2) <-> CO2 + H+ + Propanoyl-CoA + Ferredoxin (reduced form 4:2) | cytosol | - | WP_073401967.1 and WP_073401970.1 and WP_073401974.1 and WP_073401977.1 | -
VOR1b: 4-methyl-2-oxopentaoate dehydrogenase (ferredoxin) | 4-Methyl-2-oxopentanoate + Coenzyme A + Ferredoxin (oxidized form 4:2) <-> CO2 + H+ + Isovaleryl-CoA + Ferredoxin (reduced form 4:2) | cytosol | - | WP_073401967.1 and WP_073401970.1 and WP_073401974.1 and WP_073401977.1 | -
VOR2b: 3-methyl-2-oxobutanoate dehydrogenase (ferredoxin) | 3-Methyl-2-oxobutanoate + Coenzyme A + Ferredoxin (oxidized form 4:2) <-> CO2 + H+ + Isobutyryl-CoA + Ferredoxin (reduced form 4:2) | cytosol | - | WP_073401967.1 and WP_073401970.1 and WP_073401974.1 and WP_073401977.1 | -
VOR3b: 3-methyl-2-oxopentanoate dehydrogenase (ferredoxin) | (S)-3-Methyl-2-oxopentanoate + Coenzyme A + Ferredoxin (oxidized form 4:2) <-> CO2 + H+ + 2-Methylbutanoyl-CoA + Ferredoxin (reduced form 4:2) | cytosol | - | WP_073401967.1 and WP_073401970.1 and WP_073401974.1 and WP_073401977.1 | -
PPCSCT: Propanoyl-CoA: succinate CoA-transferase | Propanoyl-CoA + Succinate -> Propionate (n-C3:0) + Succinyl-CoA | cytosol | 2.8.3.1 | WP_073400338.1 | -
PPAKr: Propionate kinase | ADP + Propanoyl phosphate <-> ATP + Propionate (n-C3:0) | cytosol | 2.7.2.15 | WP_073400838.1 | -
MMM: Methylmalonyl-CoA mutase | Succinyl-CoA -> (S)-Methylmalonyl-CoA | cytosol | - | WP_073401698.1 | -
MMCD: Methylmalonyl-CoA decarboxylase | H+ + (S)-Methylmalonyl-CoA -> CO2 + Propanoyl-CoA | cytosol | 4.1.1.9 | - | -
PTA2: Phosphate acetyltransferase | Phosphate + Propanoyl-CoA -> Coenzyme A + Propanoyl phosphate | cytosol | 2.3.1.8 | WP_073400834.1 | -
MME: Methylmalonyl-CoA epimerase | (R)-Methylmalonyl-CoA <-> (S)-Methylmalonyl-CoA | cytosol | 5.1.99.1 | WP_073401939.1 | -
MMM2: Methylmalonyl-CoA mutase | Succinyl-CoA -> (R)-Methylmalonyl-CoA | cytosol | 5.4.99.2 | WP_073401698.1 | -
PACCOAL: Phenylacetate-CoA ligase | ATP + Coenzyme A + Phenylacetic acid -> AMP + Phenylacetyl-CoA + Diphosphate | cytosol | 6.2.1.30 | WP_073398742.1 | -
PGLYCP: Phosphoglycolate phosphatase | 2-Phosphoglycolate + H2O -> Glycolate + Phosphate | cytosol | 3.1.3.18 | WP_073400243.1 or WP_073401021.1 or WP_073402857.1 or WP_073403059.1 | -
PGMT: Phosphoglucomutase | D-Glucose 1-phosphate <-> D-Glucose 6-phosphate | cytosol | 5.4.2.5 | WP_073399544.1 or WP_073400740.1 or WP_073402857.1 | -
PPM2: Phosphopentomutase 2 (deoxyribose) | 2-Deoxy-D-ribose 1-phosphate <-> 2-Deoxy-D-ribose 5-phosphate | cytosol | 5.4.2.7 | - | -
DRPA: Deoxyribose-phosphate aldolase | 2-Deoxy-D-ribose 5-phosphate -> Acetaldehyde + Glyceraldehyde 3-phosphate | cytosol | 4.1.2.4 | WP_073400413.1 | -
RBK: Ribokinase | ATP + D-Ribose -> ADP + H+ + Alpha-D-Ribose 5-phosphate | cytosol | 2.7.1.15 | WP_073400156.1 | -
RMI: L-rhamnose isomerase | L-Rhamnose <-> L-Rhamnulose | cytosol | 5.3.1.14 | WP_073402292.1 | -
RMK: Rhamnulokinase | ATP + L-Rhamnulose -> ADP + H+ + L-Rhamnulose 1-phosphate | cytosol | 2.7.1.5 | WP_073402289.1 | -
SUCR: Sucrose hydrolyzing enzyme | H2O + Sucrose -> D-Fructose + D-Glucose | cytosol | 3.2.1.48 | WP_073398943.1 | -
TRE6PH: Trehalose-6-phosphate hydrolase | H2O + Alpha,alpha'-Trehalose 6-phosphate -> D-Glucose 6-phosphate + D-Glucose | cytosol | 3.2.1.93 | WP_073398943.1 or WP_073404297.1 | -
TREH: Alpha,alpha-trehalase | H2O + Trehalose -> 2 D-Glucose | cytosol | 3.2.1.28 | WP_073399671.1 | -
UDPG4E: UDPglucose 4-epimerase | UDPglucose <-> UDPgalactose | cytosol | 5.1.3.2 | WP_073398442.1 or WP_073399355.1 | -
XYLI1: Xylose isomerase | D-Xylose <-> D-Xylulose | cytosol | 5.3.1.5 | WP_073402767.1 | -
XYLK: Xylulokinase | ATP + D-Xylulose -> ADP + H+ + D-Xylulose 5-phosphate | cytosol | 2.7.1.17 | WP_073402044.1 or WP_073402765.1 | -

Genes: WP_073400307.1, WP_073400457.1, WP_073400644.1, WP_073403240.1, WP_073404153.1, WP_073403926.1, WP_073398681.1, WP_073400533.1, WP_073400563.1, WP_073402047.1, WP_073401552.1, WP_073404029.1, WP_073398680.1, WP_073400156.1, WP_073400413.1, WP_073404230.1, WP_073399536.1, WP_073402857.1, WP_073401879.1, WP_073403035.1, WP_073402059.1, WP_073402068.1, WP_073398744.1, WP_073398615.1, WP_073399857.1, WP_073400455.1, WP_073398753.1, WP_073399043.1, WP_073401492.1, WP_073398616.1, WP_073398951.1, WP_073399447.1, WP_073400926.1, WP_073401068.1, WP_073402948.1, WP_073404254.1, WP_073398872.1, WP_073398825.1, WP_073402292.1, WP_073403924.1, WP_073398943.1, WP_073401930.1, WP_073404297.1, WP_073401939.1, WP_073401698.1, WP_073402873.1, WP_073402627.1, WP_073402625.1, WP_073398742.1, WP_073400606.1, WP_073401656.1, WP_073400243.1, WP_073401021.1, WP_073403059.1, WP_073399544.1, WP_073400740.1, WP_073399723.1, WP_073404329.1, WP_073401967.1, WP_073401970.1, WP_073401974.1, WP_073401977.1, WP_073400838.1, WP_073400338.1, WP_073400834.1, WP_073402044.1, WP_073402050.1, WP_073402289.1, WP_073402297.1, WP_073398614.1, WP_073399671.1, WP_073398442.1, WP_073399355.1, WP_073402767.1, WP_073402765.1